One subsystem of Path2Models BMID000000140998, a genome-scale metabolic model of Borrelia turicatae (strain 91E135): 2 reactions and 3 genes.
The model assigns no subsystems; reactions are grouped by the KEGG pathway of their KEGG reaction, so a group may be only a fragment of its pathway. Arrows are two-way because the pipeline did not curate directions.

1. UDP-N-acetylmuramoyl-L-alanyl-D-glutamyl-meso-2,6-diaminoheptanedioate:D-alanyl-D-alanine ligase(ADP-forming), EC 6.3.2.10, 6.3.2.15
   H(+) + UDP-N-acetylmuramoyl-L-alanyl-D-glutamyl-6-carboxy-L-lysyl-D-alanyl-D-alanine + ADP + phosphate ⇌ UDP-N-acetylmuramoyl-L-alanyl-D-gamma-glutamyl-meso-2,6-diaminoheptanedioate(4-) + ATP + D-alanyl-D-alanine  (intracellular)
   Genes: BT0304 or MetaCyc_GJ88_193_MONOMER
   KEGG R04617

2. UDP-N-acetylmuramoyl-L-alanyl-D-glutamate:(L)-meso-2,6-diaminoheptanedioate gamma-ligase (ADP-forming), EC 6.3.2.13
   H(+) + UDP-N-acetylmuramoyl-L-alanyl-D-gamma-glutamyl-meso-2,6-diaminoheptanedioate(4-) + ADP + phosphate ⇌ ATP + meso-2,6-diaminopimelic acid dizwitterion + UDP-N-acetylmuramoyl-L-alanyl-D-glutamate(4-)  (intracellular)
   Genes: BT0201 or MetaCyc_GJ88_193_MONOMER
   KEGG R02788

Genes: BT0304, MetaCyc_GJ88_193_MONOMER, BT0201

Subsystem: Lysine biosynthesis